# Metabolic pathways - Citrobacter youngae (part 3 of 10)
KEGG pathway cyo01100
Organism: Citrobacter youngae (Prokaryotes > Bacteria > Enterobacteria > Citrobacter)
Projected from a reference pathway through KEGG orthologs, so not all of it need apply to this organism.

## Riboflavin biosynthesis, plants and bacteria, GTP => riboflavin/FMN/FAD (module M00125, complete in this genome)
Step 6: 5-Amino-6-(1-D-ribitylamino)uracil + L-3,4-Dihydroxybutan-2-one 4-phosphate <=> 6,7-Dimethyl-8-(D-ribityl)lumazine. 5-Amino-6-(1-D-ribitylamino)uracil + L-3,4-Dihydroxybutan-2-one 4-phosphate <=> 6,7-Dimethyl-8-(D-ribityl)lumazine + 2 H2O + Orthophosphate (R04457, EC 2.5.1.78). Catalysed by 6,7-dimethyl-8-ribityllumazine synthase: CD187_18240.
Step 7: 6,7-Dimethyl-8-(D-ribityl)lumazine <=> Riboflavin. 2 6,7-Dimethyl-8-(D-ribityl)lumazine <=> Riboflavin + 5-Amino-6-(1-D-ribitylamino)uracil (R00066, EC 2.5.1.9). Catalysed by riboflavin synthase: CD187_12860.
Step 8: Riboflavin <=> FMN. ATP + Riboflavin <=> ADP + FMN (R00549, EC 2.7.1.26). Catalysed by riboflavin kinase / FMN adenylyltransferase: ribF (CD187_20435).
Step 9: FMN <=> FAD. ATP + FMN <=> Diphosphate + FAD (R00161, EC 2.7.7.2). Catalysed by riboflavin kinase / FMN adenylyltransferase: ribF.

## Menaquinone biosynthesis, chorismate (+ polyprenyl-PP) => menaquinol (module M00116, complete in this genome)
Step 1: Chorismate <=> Isochorismate (R01717, EC 5.4.4.2). Catalysed by isochorismate synthase: CD187_17270; menaquinone-specific isochorismate synthase: CD187_07810.
Step 2: Isochorismate <=> 2-Succinyl-5-enolpyruvyl-6-hydroxy-3-cyclohexene-1-carboxylate. Isochorismate + 2-Oxoglutarate <=> 2-Succinyl-5-enolpyruvyl-6-hydroxy-3-cyclohexene-1-carboxylate + CO2 (R08165, EC 2.2.1.9). Catalysed by 2-succinyl-5-enolpyruvyl-6-hydroxy-3-cyclohexene-1-carboxylate synthase: CD187_07815.
Step 3: 2-Succinyl-5-enolpyruvyl-6-hydroxy-3-cyclohexene-1-carboxylate <=> (1R,6R)-6-Hydroxy-2-succinylcyclohexa-2,4-diene-1-carboxylate. 2-Succinyl-5-enolpyruvyl-6-hydroxy-3-cyclohexene-1-carboxylate <=> (1R,6R)-6-Hydroxy-2-succinylcyclohexa-2,4-diene-1-carboxylate + Pyruvate (R08166, EC 4.2.99.20). Catalysed by 2-succinyl-6-hydroxy-2,4-cyclohexadiene-1-carboxylate synthase: CD187_07820.
Step 4: (1R,6R)-6-Hydroxy-2-succinylcyclohexa-2,4-diene-1-carboxylate <=> 2-Succinylbenzoate. 2-Succinylbenzoate + H2O <=> (1R,6R)-6-Hydroxy-2-succinylcyclohexa-2,4-diene-1-carboxylate (R04031, EC 4.2.1.113). Catalysed by o-succinylbenzoate synthase: CD187_07830.
Step 5: 2-Succinylbenzoate <=> 2-Succinylbenzoyl-CoA. ATP + 2-Succinylbenzoate + CoA <=> AMP + Diphosphate + 2-Succinylbenzoyl-CoA (R04030, EC 6.2.1.26). Catalysed by o-succinylbenzoate---CoA ligase: CD187_07835.
Step 6: 2-Succinylbenzoyl-CoA <=> 1,4-Dihydroxy-2-naphthoyl-CoA. 2-Succinylbenzoyl-CoA <=> 1,4-Dihydroxy-2-naphthoyl-CoA + H2O (R07263, EC 4.1.3.36). Catalysed by naphthoate synthase: CD187_07825.
Step 7: 1,4-Dihydroxy-2-naphthoyl-CoA <=> 1,4-Dihydroxy-2-naphthoate. 1,4-Dihydroxy-2-naphthoyl-CoA + H2O <=> 1,4-Dihydroxy-2-naphthoate + CoA (R07262, EC 3.1.2.28). Catalysed by 1,4-dihydroxy-2-naphthoyl-CoA hydrolase: CD187_13300.
Step 8: 1,4-Dihydroxy-2-naphthoate + all-trans-Polyprenyl diphosphate <=> Demethylmenaquinol. all-trans-Polyprenyl diphosphate + 1,4-Dihydroxy-2-naphthoate <=> Demethylmenaquinol + Diphosphate + CO2 (R10757, EC 2.5.1.74). Catalysed by 1,4-dihydroxy-2-naphthoate polyprenyltransferase: CD187_23035.
Step 9: Demethylmenaquinol <=> Menaquinol. Demethylmenaquinol + S-Adenosyl-L-methionine <=> Menaquinol + S-Adenosyl-L-homocysteine (R09736, EC 2.1.1.163). Catalysed by demethylmenaquinone methyltransferase / 2-methoxy-6-polyprenyl-1,4-benzoquinol methylase: CD187_23585.

## Ubiquinone biosynthesis, prokaryotes, chorismate (+ polyprenyl-PP) => ubiquinol (module M00117, complete in this genome)
Step 1: Chorismate <=> 4-Hydroxybenzoate. 4-Hydroxybenzoate + Pyruvate <=> Chorismate (R01302, EC 4.1.3.40). Catalysed by chorismate lyase: CD187_22375.
Step 2: 4-Hydroxybenzoate + all-trans-Polyprenyl diphosphate <=> 4-Hydroxy-3-polyprenylbenzoate. all-trans-Polyprenyl diphosphate + 4-Hydroxybenzoate <=> 4-Hydroxy-3-polyprenylbenzoate + Diphosphate (R05000, EC 2.5.1.39). Catalysed by 4-hydroxybenzoate polyprenyltransferase: CD187_22370.
Step 3: 4-Hydroxy-3-polyprenylbenzoate <=> 2-Polyprenylphenol. 2-Polyprenylphenol + CO2 <=> 4-Hydroxy-3-polyprenylbenzoate (R04985, EC 4.1.1.98). Catalysed by 4-hydroxy-3-polyprenylbenzoate decarboxylase: CD187_23545; flavin prenyltransferase: CD187_05130, CD187_07605.
Step 4: 2-Polyprenylphenol <=> 2-Polyprenyl-6-hydroxyphenol. 2-Polyprenylphenol + NADPH + H+ + Oxygen <=> 2-Polyprenyl-6-hydroxyphenol + NADP+ + H2O (R08768, EC 1.14.13.240). Catalysed by 2-polyprenylphenol 6-hydroxylase: CD187_04265.
Step 5: 2-Polyprenyl-6-hydroxyphenol <=> 2-Polyprenyl-6-methoxyphenol. 2-Polyprenyl-6-hydroxyphenol + S-Adenosyl-L-methionine <=> 2-Polyprenyl-6-methoxyphenol + S-Adenosyl-L-homocysteine (R08769, EC 2.1.1.222). Catalysed by 2-polyprenyl-6-hydroxyphenyl methylase / 3-demethylubiquinone-9 3-methyltransferase: CD187_07950.
Step 6: 2-Polyprenyl-6-methoxyphenol <=> 2-Methoxy-6-all-trans-polyprenyl-1,4-benzoquinol. 2-Polyprenyl-6-methoxyphenol + Oxygen <=> 2-Methoxy-6-all-trans-polyprenyl-1,4-benzoquinol + H2O (R12658, EC 1.14.13.-). Catalysed by 2-octaprenyl-6-methoxyphenol hydroxylase: CD187_04260.
Step 7: 2-Methoxy-6-all-trans-polyprenyl-1,4-benzoquinol <=> 5-Methoxy-2-methyl-3-(all-trans-polyprenyl)benzene-1,4-diol. S-Adenosyl-L-methionine + 2-Methoxy-6-all-trans-polyprenyl-1,4-benzoquinol <=> S-Adenosyl-L-homocysteine + 5-Methoxy-2-methyl-3-(all-trans-polyprenyl)benzene-1,4-diol (R09737, EC 2.1.1.201). Catalysed by demethylmenaquinone methyltransferase / 2-methoxy-6-polyprenyl-1,4-benzoquinol methylase: CD187_23585.
Step 8: 5-Methoxy-2-methyl-3-(all-trans-polyprenyl)benzene-1,4-diol <=> 3-Demethylubiquinol. 5-Methoxy-2-methyl-3-(all-trans-polyprenyl)benzene-1,4-diol + Reduced acceptor + Oxygen <=> 3-Demethylubiquinol + Acceptor + H2O (R12067, EC 1.14.99.60). Catalysed by 3-demethoxyubiquinol 3-hydroxylase: ubiF (CD187_16950).
Step 9: 3-Demethylubiquinol <=> Ubiquinol. S-Adenosyl-L-methionine + 3-Demethylubiquinol <=> S-Adenosyl-L-homocysteine + Ubiquinol (R12657, EC 2.1.1.64). Catalysed by 2-polyprenyl-6-hydroxyphenyl methylase / 3-demethylubiquinone-9 3-methyltransferase: CD187_07950.

## C5 isoprenoid biosynthesis, non-mevalonate pathway (module M00096, complete in this genome)
Step 1: D-Glyceraldehyde 3-phosphate + Pyruvate <=> 1-Deoxy-D-xylulose 5-phosphate. Pyruvate + D-Glyceraldehyde 3-phosphate <=> 1-Deoxy-D-xylulose 5-phosphate + CO2 (R05636, EC 2.2.1.7). Catalysed by 1-deoxy-D-xylulose-5-phosphate synthase: CD187_18215.
Step 2: 1-Deoxy-D-xylulose 5-phosphate <=> 2-C-Methyl-D-erythritol 4-phosphate. 2-C-Methyl-D-erythritol 4-phosphate + NADP+ <=> 1-Deoxy-D-xylulose 5-phosphate + NADPH + H+ (R05688, EC 1.1.1.267). Catalysed by 1-deoxy-D-xylulose-5-phosphate reductoisomerase: CD187_19620.
Step 3: 2-C-Methyl-D-erythritol 4-phosphate <=> 4-(Cytidine 5'-diphospho)-2-C-methyl-D-erythritol. 2-C-Methyl-D-erythritol 4-phosphate + CTP <=> 4-(Cytidine 5'-diphospho)-2-C-methyl-D-erythritol + Diphosphate (R05633, EC 2.7.7.60). Catalysed by 2-C-methyl-D-erythritol 4-phosphate cytidylyltransferase: CD187_05090.
Step 4: 4-(Cytidine 5'-diphospho)-2-C-methyl-D-erythritol <=> 2-Phospho-4-(cytidine 5'-diphospho)-2-C-methyl-D-erythritol. 4-(Cytidine 5'-diphospho)-2-C-methyl-D-erythritol + ATP <=> 2-Phospho-4-(cytidine 5'-diphospho)-2-C-methyl-D-erythritol + ADP (R05634, EC 2.7.1.148). Catalysed by 4-diphosphocytidyl-2-C-methyl-D-erythritol kinase: CD187_10560.
Step 5: 2-Phospho-4-(cytidine 5'-diphospho)-2-C-methyl-D-erythritol <=> 2-C-Methyl-D-erythritol 2,4-cyclodiphosphate. 2-Phospho-4-(cytidine 5'-diphospho)-2-C-methyl-D-erythritol <=> 2-C-Methyl-D-erythritol 2,4-cyclodiphosphate + CMP (R05637, EC 4.6.1.12). Catalysed by 2-C-methyl-D-erythritol 2,4-cyclodiphosphate synthase: CD187_05095.
Step 6: 2-C-Methyl-D-erythritol 2,4-cyclodiphosphate <=> 1-Hydroxy-2-methyl-2-butenyl 4-diphosphate. 2-C-Methyl-D-erythritol 2,4-cyclodiphosphate + 2 Reduced ferredoxin <=> 1-Hydroxy-2-methyl-2-butenyl 4-diphosphate + H2O + 2 Oxidized ferredoxin (R08689, EC 1.17.7.1). Catalysed by (E)-4-hydroxy-3-methylbut-2-enyl-diphosphate synthase: CD187_06775. Alternatively: 1-Hydroxy-2-methyl-2-butenyl 4-diphosphate + H2O + Oxidized flavodoxin <=> 2-C-Methyl-D-erythritol 2,4-cyclodiphosphate + Reduced flavodoxin (R10859, EC 1.17.7.3). Catalysed by (E)-4-hydroxy-3-methylbut-2-enyl-diphosphate synthase: CD187_06775.
Step 7: 1-Hydroxy-2-methyl-2-butenyl 4-diphosphate <=> Isopentenyl diphosphate. 1-Hydroxy-2-methyl-2-butenyl 4-diphosphate + 2 Reduced ferredoxin + 2 H+ <=> Isopentenyl diphosphate + 2 Oxidized ferredoxin + H2O (R05884, EC 1.17.7.4). Catalysed by 4-hydroxy-3-methylbut-2-en-1-yl diphosphate reductase: CD187_20415.
Step 8: Isopentenyl diphosphate <=> Dimethylallyl diphosphate (R01123, EC 5.3.3.2). Catalysed by isopentenyl-diphosphate Delta-isomerase: CD187_04365.

## Phenylacetate degradation, phenylaxetate => acetyl-CoA/succinyl-CoA (module M00878, complete in this genome)
Step 1: Phenylacetic acid <=> Phenylacetyl-CoA. ATP + Phenylacetic acid + CoA <=> AMP + Diphosphate + Phenylacetyl-CoA (R02539, EC 6.2.1.30). Catalysed by phenylacetate-CoA ligase: paaF (CD187_14225).
Step 2: Phenylacetyl-CoA <=> 2-(1,2-Epoxy-1,2-dihydrophenyl)acetyl-CoA. Phenylacetyl-CoA + Oxygen + NADPH + H+ <=> 2-(1,2-Epoxy-1,2-dihydrophenyl)acetyl-CoA + H2O + NADP+ (R09838, EC 1.14.13.149). Catalysed by ring-1,2-phenylacetyl-CoA epoxidase subunit PaaA: CD187_14275; ring-1,2-phenylacetyl-CoA epoxidase subunit PaaB: CD187_14270; ring-1,2-phenylacetyl-CoA epoxidase subunit PaaC: paaI (CD187_14265); ring-1,2-phenylacetyl-CoA epoxidase subunit PaaD: paaJ (CD187_14260); ring-1,2-phenylacetyl-CoA epoxidase subunit PaaE: CD187_14255.
Step 3: 2-(1,2-Epoxy-1,2-dihydrophenyl)acetyl-CoA <=> 2-Oxepin-2(3H)-ylideneacetyl-CoA (R09837, EC 5.3.3.18). Catalysed by 2-(1,2-epoxy-1,2-dihydrophenyl)acetyl-CoA isomerase: paaB (CD187_14245).
Step 4: 2-Oxepin-2(3H)-ylideneacetyl-CoA <=> 3-Oxo-5,6-dehydrosuberyl-CoA semialdehyde. 2-Oxepin-2(3H)-ylideneacetyl-CoA + H2O <=> 3-Oxo-5,6-dehydrosuberyl-CoA semialdehyde (R09836, EC 3.3.2.12). Catalysed by oxepin-CoA hydrolase / 3-oxo-5,6-dehydrosuberyl-CoA semialdehyde dehydrogenase: paaN (CD187_14280).
Step 5: 3-Oxo-5,6-dehydrosuberyl-CoA semialdehyde <=> 3-Oxo-5,6-dehydrosuberyl-CoA. 3-Oxo-5,6-dehydrosuberyl-CoA semialdehyde + NADP+ + H2O <=> 3-Oxo-5,6-dehydrosuberyl-CoA + NADPH + H+ (R09820, EC 1.2.1.91). Catalysed by oxepin-CoA hydrolase / 3-oxo-5,6-dehydrosuberyl-CoA semialdehyde dehydrogenase: paaN.
Step 6: 3-Oxo-5,6-dehydrosuberyl-CoA <=> 5-Carboxy-2-pentenoyl-CoA. 3-Oxo-5,6-dehydrosuberyl-CoA + CoA <=> 5-Carboxy-2-pentenoyl-CoA + Acetyl-CoA (R09839, EC 2.3.1.223). Catalysed by 3-oxo-5,6-didehydrosuberyl-CoA/3-oxoadipyl-CoA thiolase: pcaF (CD187_14230); 2-(1,2-epoxy-1,2-dihydrophenyl)acetyl-CoA isomerase: paaB.
Step 7: 5-Carboxy-2-pentenoyl-CoA <=> (3S)-3-Hydroxyadipyl-CoA. 5-Carboxy-2-pentenoyl-CoA + H2O <=> (3S)-3-Hydroxyadipyl-CoA (R06942, EC 4.2.1.17). Catalysed by enoyl-CoA hydratase: CD187_14250; 3-hydroxyacyl-CoA dehydrogenase / enoyl-CoA hydratase / 3-hydroxybutyryl-CoA epimerase: fadJ; 3-hydroxyacyl-CoA dehydrogenase / enoyl-CoA hydratase / 3-hydroxybutyryl-CoA epimerase / enoyl-CoA isomerase: fadB.
Step 8: (3S)-3-Hydroxyadipyl-CoA <=> 3-Oxoadipyl-CoA. (3S)-3-Hydroxyadipyl-CoA + NAD+ <=> 3-Oxoadipyl-CoA + NADH + H+ (R06941, EC 1.1.1.157, 1.1.1.35). Catalysed by 3-hydroxybutyryl-CoA dehydrogenase: CD187_11830, paaC (CD187_14240); 3-hydroxyacyl-CoA dehydrogenase / enoyl-CoA hydratase / 3-hydroxybutyryl-CoA epimerase: fadJ; 3-hydroxyacyl-CoA dehydrogenase / enoyl-CoA hydratase / 3-hydroxybutyryl-CoA epimerase / enoyl-CoA isomerase: fadB.
Step 9: 3-Oxoadipyl-CoA <=> Succinyl-CoA. Succinyl-CoA + Acetyl-CoA <=> CoA + 3-Oxoadipyl-CoA (R00829, EC 2.3.1.16, 2.3.1.174). Catalysed by acetyl-CoA acyltransferase: fadI, fadA; 3-oxo-5,6-didehydrosuberyl-CoA/3-oxoadipyl-CoA thiolase: pcaF.

## Thiamine biosynthesis, prokaryotes, AIR (+ DXP/tyrosine) => TMP/TPP (module M00127, complete in this genome)
Step 1: Sulfur-carrier protein <=> Adenylyl-[sulfur-carrier protein]. Sulfur-carrier protein + ATP <=> Adenylyl-[sulfur-carrier protein] + Diphosphate (R07459, EC 2.7.7.73). Catalysed by sulfur carrier protein ThiS adenylyltransferase: CD187_22695.
Step 2: Adenylyl-[sulfur-carrier protein] <=> Thiocarboxy-[sulfur-carrier protein]. [Enzyme]-S-sulfanylcysteine + Adenylyl-[sulfur-carrier protein] + Reduced acceptor <=> AMP + Thiocarboxy-[sulfur-carrier protein] + [Enzyme]-cysteine + Acceptor (R07461, EC 2.8.1.4). Catalysed by tRNA uracil 4-sulfurtransferase: CD187_18200.
Step 3: New starting compound: L-Tyrosine <=> Iminoglycine. L-Tyrosine + S-Adenosyl-L-methionine + Reduced acceptor <=> Iminoglycine + 4-Cresol + 5'-Deoxyadenosine + L-Methionine + Acceptor (R10246, EC 4.1.99.19). Catalysed by 2-iminoacetate synthase: CD187_22710.
Step 4: 1-Deoxy-D-xylulose 5-phosphate + Iminoglycine + Thiocarboxy-[sulfur-carrier protein] <=> 2-[(2R,5Z)-2-Carboxy-4-methylthiazol-5(2H)-ylidene]ethyl phosphate. 1-Deoxy-D-xylulose 5-phosphate + Iminoglycine + Thiocarboxy-[sulfur-carrier protein] <=> 2-[(2R,5Z)-2-Carboxy-4-methylthiazol-5(2H)-ylidene]ethyl phosphate + Sulfur-carrier protein + 2 H2O (R10247, EC 2.8.1.10). Catalysed by thiazole synthase: CD187_22705.
Step 5: 2-[(2R,5Z)-2-Carboxy-4-methylthiazol-5(2H)-ylidene]ethyl phosphate <=> 2-(2-Carboxy-4-methylthiazol-5-yl)ethyl phosphate. Reaction R09977. No gene is listed for this step.
Step 6: New starting compound: Aminoimidazole ribotide <=> 4-Amino-2-methyl-5-(phosphooxymethyl)pyrimidine. Aminoimidazole ribotide + S-Adenosyl-L-methionine <=> 4-Amino-2-methyl-5-(phosphooxymethyl)pyrimidine + 5'-Deoxyadenosine + L-Methionine + Formate + CO (R03472, EC 4.1.99.17). Catalysed by phosphomethylpyrimidine synthase: CD187_22685.
Step 7: 4-Amino-2-methyl-5-(phosphooxymethyl)pyrimidine <=> 4-Amino-5-hydroxymethyl-2-methylpyrimidine diphosphate. ATP + 4-Amino-2-methyl-5-(phosphooxymethyl)pyrimidine <=> ADP + 4-Amino-5-hydroxymethyl-2-methylpyrimidine diphosphate (R04509, EC 2.7.4.7). Catalysed by hydroxymethylpyrimidine/phosphomethylpyrimidine kinase: thiD (CD187_08590).
Step 8: 4-Amino-5-hydroxymethyl-2-methylpyrimidine diphosphate + 2-(2-Carboxy-4-methylthiazol-5-yl)ethyl phosphate <=> Thiamin monophosphate. 4-Amino-5-hydroxymethyl-2-methylpyrimidine diphosphate + 2-(2-Carboxy-4-methylthiazol-5-yl)ethyl phosphate <=> Thiamin monophosphate + Diphosphate + CO2 (R10712, EC 2.5.1.3). Catalysed by thiamine-phosphate pyrophosphorylase: CD187_22690.
Step 9: Thiamin monophosphate <=> Thiamin diphosphate. ATP + Thiamin monophosphate <=> ADP + Thiamin diphosphate (R00617, EC 2.7.4.16). Catalysed by thiamine-monophosphate kinase: CD187_18230.

## Deoxyribonucleotide biosynthesis, ADP/GDP/CDP/UDP => dATP/dGTP/dCTP/dUTP (module M00053, complete in this genome)
Step 1: ADP <=> dADP. dADP + Thioredoxin disulfide + H2O <=> Thioredoxin + ADP (R02017, EC 1.17.4.1). Catalysed by ribonucleoside-diphosphate reductase alpha chain: CD187_05595, CD187_07945; ribonucleoside-diphosphate reductase beta chain: nrdF (CD187_05590), CD187_07940.
Step 2: dADP <=> dATP. ATP + dADP <=> ADP + dATP (R01137, EC 2.7.4.6). Catalysed by nucleoside-diphosphate kinase: CD187_06760.
Step 3: New starting compound: GDP <=> dGDP. dGDP + Thioredoxin disulfide + H2O <=> GDP + Thioredoxin (R02019, EC 1.17.4.1). Catalysed by ribonucleoside-diphosphate reductase alpha chain: CD187_05595, CD187_07945; ribonucleoside-diphosphate reductase beta chain: nrdF, CD187_07940.
Step 4: dGDP <=> dGTP. ATP + dGDP <=> ADP + dGTP (R01857, EC 2.7.4.6). Catalysed by nucleoside-diphosphate kinase: CD187_06760.
Step 5: New starting compound: CDP <=> dCDP. dCDP + Thioredoxin disulfide + H2O <=> Thioredoxin + CDP (R02024, EC 1.17.4.1). Catalysed by ribonucleoside-diphosphate reductase alpha chain: CD187_05595, CD187_07945; ribonucleoside-diphosphate reductase beta chain: nrdF, CD187_07940.
Step 6: dCDP <=> dCTP. ATP + dCDP <=> ADP + dCTP (R02326, EC 2.7.4.6). Catalysed by nucleoside-diphosphate kinase: CD187_06760.
Step 7: New starting compound: UDP <=> dUDP. dUDP + Thioredoxin disulfide + H2O <=> Thioredoxin + UDP (R02018, EC 1.17.4.1). Catalysed by ribonucleoside-diphosphate reductase alpha chain: CD187_05595, CD187_07945; ribonucleoside-diphosphate reductase beta chain: nrdF, CD187_07940.
Step 8: dUDP <=> dUTP. ATP + dUDP <=> ADP + dUTP (R02331, EC 2.7.4.6). Catalysed by nucleoside-diphosphate kinase: CD187_06760.

## Gluconeogenesis, oxaloacetate => fructose-6P (module M00003, complete in this genome)
Step 1: Oxaloacetate <=> Phosphoenolpyruvate. ATP + Oxaloacetate <=> ADP + Phosphoenolpyruvate + CO2 (R00341, EC 4.1.1.49). Catalysed by phosphoenolpyruvate carboxykinase (ATP): pckA (CD187_01575).
Step 2: Phosphoenolpyruvate <=> 2-Phospho-D-glycerate. Reaction R00658 (CD187_04970), as in step 9 of module M00001.
Step 3: 2-Phospho-D-glycerate <=> 3-Phospho-D-glycerate. Reaction R01518 (gpmA, CD187_00630, CD187_20575), as in step 8 of module M00001.
Step 4: 3-Phospho-D-glycerate <=> 3-Phospho-D-glyceroyl phosphate. Reaction R01512 (pgk), as in step 7 of module M00001.
Step 5: 3-Phospho-D-glyceroyl phosphate <=> D-Glyceraldehyde 3-phosphate. Reaction R01061 (gap), as in step 6 of module M00001.
Step 6: D-Glyceraldehyde 3-phosphate <=> Glycerone phosphate. Reaction R01015 (CD187_23095), as in step 5 of module M00001.
Step 7: Glycerone phosphate + D-Glyceraldehyde 3-phosphate <=> D-Fructose 1,6-bisphosphate. Reaction R01068 (CD187_00410, CD187_00415, CD187_04165, CD187_22140, CD187_08615), as in step 4 of module M00001.
Step 8: D-Fructose 1,6-bisphosphate <=> D-Fructose 6-phosphate. D-Fructose 1,6-bisphosphate + H2O <=> D-Fructose 6-phosphate + Orthophosphate (R00762, EC 3.1.3.11). Catalysed by fructose-1,6-bisphosphatase II: glpX (CD187_23070); fructose-1,6-bisphosphatase I: CD187_21360.

## Trans-cinnamate degradation, trans-cinnamate => acetyl-CoA (module M00545, complete in this genome)
Step 1: trans-Cinnamate <=> cis-3-(3-Carboxyethenyl)-3,5-cyclohexadiene-1,2-diol. trans-Cinnamate + Oxygen + NADH + H+ <=> cis-3-(3-Carboxyethenyl)-3,5-cyclohexadiene-1,2-diol + NAD+ (R06783, EC 1.14.12.19). Catalysed by 3-phenylpropionate/trans-cinnamate dioxygenase ferredoxin reductase component: CD187_06575; 3-phenylpropionate/trans-cinnamate dioxygenase subunit alpha: CD187_06595; 3-phenylpropionate/trans-cinnamate dioxygenase subunit beta: CD187_06590; 3-phenylpropionate/trans-cinnamate dioxygenase ferredoxin component: CD187_06585.
Step 2: cis-3-(3-Carboxyethenyl)-3,5-cyclohexadiene-1,2-diol <=> trans-2,3-Dihydroxycinnamate. cis-3-(3-Carboxyethenyl)-3,5-cyclohexadiene-1,2-diol + NAD+ <=> trans-2,3-Dihydroxycinnamate + NADH + H+ (R06785, EC 1.3.1.87). Catalysed by 2,3-dihydroxy-2,3-dihydrophenylpropionate dehydrogenase: CD187_06580.
Step 3: From the substrate of step 1: trans-Cinnamate <=> trans-3-Hydroxycinnamate. Reaction R06781. No gene is listed for this step.
Step 4: trans-3-Hydroxycinnamate <=> trans-2,3-Dihydroxycinnamate. trans-3-Hydroxycinnamate + Oxygen + NADH + H+ <=> trans-2,3-Dihydroxycinnamate + H2O + NAD+ (R06787, EC 1.14.13.127). Catalysed by 3-(3-hydroxy-phenyl)propionate hydroxylase: mhpA (CD187_18595).
Step 5: trans-2,3-Dihydroxycinnamate <=> 2-Hydroxy-6-ketononatrienedioate. trans-2,3-Dihydroxycinnamate + Oxygen <=> 2-Hydroxy-6-ketononatrienedioate (R06788, EC 1.13.11.16). Catalysed by 2,3-dihydroxyphenylpropionate 1,2-dioxygenase: mhpB (CD187_18590).
Step 6: 2-Hydroxy-6-ketononatrienedioate <=> 2-Hydroxy-2,4-pentadienoate. 2-Hydroxy-6-ketononatrienedioate + H2O <=> 2-Hydroxy-2,4-pentadienoate + Fumarate (R06789, EC 3.7.1.14). Catalysed by 2-hydroxy-6-oxonona-2,4-dienedioate hydrolase: CD187_18585.
Step 7: 2-Hydroxy-2,4-pentadienoate <=> 4-Hydroxy-2-oxopentanoate. 2-Hydroxy-2,4-pentadienoate + H2O <=> 4-Hydroxy-2-oxopentanoate (R02601, EC 4.2.1.80). Catalysed by 2-keto-4-pentenoate hydratase: CD187_18580.
Step 8: 4-Hydroxy-2-oxopentanoate <=> Acetaldehyde. Acetaldehyde + Pyruvate <=> 4-Hydroxy-2-oxopentanoate (R00750, EC 4.1.3.39). Catalysed by 4-hydroxy 2-oxovalerate aldolase: dmpG (CD187_18570).
Step 9: Acetaldehyde <=> Acetyl-CoA. Acetaldehyde + CoA + NAD+ <=> Acetyl-CoA + NADH + H+ (R00228, EC 1.2.1.10). Catalysed by aldehyde dehydrogenase: CD187_07050; acetaldehyde dehydrogenase / alcohol dehydrogenase: CD187_10745; acetaldehyde dehydrogenase: CD187_18575.

## Siroheme biosynthesis, glutamyl-tRNA => siroheme (module M00846, complete in this genome)
Step 1: L-Glutamyl-tRNA(Glu) <=> (S)-4-Amino-5-oxopentanoate. Reaction R04109 (CD187_10570), as in step 2 of module M00121.
Step 2: (S)-4-Amino-5-oxopentanoate <=> 5-Aminolevulinate. Reaction R02272 (hemL), as in step 3 of module M00121.
Step 3: 5-Aminolevulinate <=> Porphobilinogen. Reaction R00036 (CD187_18500), as in step 4 of module M00121.
Step 4: Porphobilinogen <=> Hydroxymethylbilane. Reaction R00084 (CD187_23710), as in step 5 of module M00121.
Step 5: Hydroxymethylbilane <=> Uroporphyrinogen III. Reaction R03165 (CD187_23715), as in step 6 of module M00121.
Step 6: Uroporphyrinogen III <=> Precorrin 2. 2 S-Adenosyl-L-methionine + Uroporphyrinogen III <=> 2 S-Adenosyl-L-homocysteine + Precorrin 2 (R03194, EC 2.1.1.107). Catalysed by uroporphyrin-III C-methyltransferase / precorrin-2 dehydrogenase / sirohydrochlorin ferrochelatase: cobA (CD187_01730); uroporphyrin-III C-methyltransferase: cobA (CD187_16605); uroporphyrin-III C-methyltransferase: CD187_23720.
Step 7: Precorrin 2 <=> Sirohydrochlorin. Precorrin 2 + NAD+ <=> Sirohydrochlorin + NADH + H+ (R03947, EC 1.3.1.76). Catalysed by uroporphyrin-III C-methyltransferase / precorrin-2 dehydrogenase / sirohydrochlorin ferrochelatase: cobA.
Step 8: Sirohydrochlorin <=> Siroheme. Siroheme + 2 H+ <=> Fe2+ + Sirohydrochlorin (R02864, EC 4.99.1.4). Catalysed by uroporphyrin-III C-methyltransferase / precorrin-2 dehydrogenase / sirohydrochlorin ferrochelatase: cobA.

## Ubiquinone biosynthesis, O2-independent, prokaryotes, chorismate (+ polyprenyl-PP) => ubiquinol (module M00989, complete in this genome)
Step 1: Chorismate <=> 4-Hydroxybenzoate. Reaction R01302 (CD187_22375), as in step 1 of module M00117.
Step 2: 4-Hydroxybenzoate + all-trans-Polyprenyl diphosphate <=> 4-Hydroxy-3-polyprenylbenzoate. Reaction R05000 (CD187_22370), as in step 2 of module M00117.
Step 3: 4-Hydroxy-3-polyprenylbenzoate <=> 2-Polyprenylphenol. Reaction R04985 (CD187_23545, CD187_05130, CD187_07605), as in step 3 of module M00117.
Step 4: 2-Polyprenylphenol <=> 2-Polyprenyl-6-hydroxyphenol. 2-Polyprenylphenol + Prephenate + Acceptor <=> 2-Polyprenyl-6-hydroxyphenol + Phenylpyruvate + CO2 + Reduced acceptor (R13439, EC 1.97.1.15). Catalysed by 2-(all-trans-polyprenyl)phenol 6-hydroxylase (prephenate) UbiU: CD187_02775; 2-(all-trans-polyprenyl)phenol 6-hydroxylase (prephenate) UbiV: CD187_02770.
Step 5: 2-Polyprenyl-6-hydroxyphenol <=> 2-Polyprenyl-6-methoxyphenol. Reaction R08769 (CD187_07950), as in step 5 of module M00117.
Step 6: 2-Polyprenyl-6-methoxyphenol <=> 2-Methoxy-6-all-trans-polyprenyl-1,4-benzoquinol. 2-Polyprenyl-6-methoxyphenol + Prephenate + Acceptor <=> 2-Methoxy-6-all-trans-polyprenyl-1,4-benzoquinol + Phenylpyruvate + CO2 + Reduced acceptor (R13440, EC 1.97.1.15). Catalysed by 2-(all-trans-polyprenyl)phenol 6-hydroxylase (prephenate) UbiU: CD187_02775; 2-(all-trans-polyprenyl)phenol 6-hydroxylase (prephenate) UbiV: CD187_02770.
Step 7: 2-Methoxy-6-all-trans-polyprenyl-1,4-benzoquinol <=> 5-Methoxy-2-methyl-3-(all-trans-polyprenyl)benzene-1,4-diol. Reaction R09737 (CD187_23585), as in step 7 of module M00117.
Step 8: 5-Methoxy-2-methyl-3-(all-trans-polyprenyl)benzene-1,4-diol <=> 3-Demethylubiquinol. 5-Methoxy-2-methyl-3-(all-trans-polyprenyl)benzene-1,4-diol + Prephenate + Acceptor <=> 3-Demethylubiquinol + Phenylpyruvate + CO2 + Reduced acceptor (R13441, EC 1.97.1.15). Catalysed by 2-(all-trans-polyprenyl)phenol 6-hydroxylase (prephenate) UbiU: CD187_02775; 2-(all-trans-polyprenyl)phenol 6-hydroxylase (prephenate) UbiV: CD187_02770.
Step 9: 3-Demethylubiquinol <=> Ubiquinol. Reaction R12657 (CD187_07950), as in step 9 of module M00117.

## PreQ1 biosynthesis, GTP => 7-Aminomethyl-7-deazaguanine (module M00988, complete in this genome)
Step 1: GTP <=> Formamidopyrimidine nucleoside triphosphate. Reaction R00428 (CD187_08340), as in step 1 of module M00126.
Step 2: Formamidopyrimidine nucleoside triphosphate <=> 2,5-Diaminopyrimidine nucleoside triphosphate. Reaction R05046 (CD187_08340), as in step 2 of module M00126.
Step 3: 2,5-Diaminopyrimidine nucleoside triphosphate <=> 2,5-Diamino-6-(5'-triphosphoryl-3',4'-trihydroxy-2'-oxopentyl)-amino-4-oxopyrimidine. Reaction R05048 (CD187_08340), as in step 3 of module M00126.
Step 4: 2,5-Diamino-6-(5'-triphosphoryl-3',4'-trihydroxy-2'-oxopentyl)-amino-4-oxopyrimidine <=> 7,8-Dihydroneopterin 3'-triphosphate. Reaction R04639 (CD187_08340), as in step 4 of module M00126.
Step 5: 7,8-Dihydroneopterin 3'-triphosphate <=> 6-Carboxy-5,6,7,8-tetrahydropterin. 7,8-Dihydroneopterin 3'-triphosphate + H2O <=> 6-Carboxy-5,6,7,8-tetrahydropterin + Acetaldehyde + Triphosphate (R09959, EC 4.1.2.50). Catalysed by 6-pyruvoyltetrahydropterin/6-carboxytetrahydropterin synthase: queD (CD187_04995).
Step 6: 6-Carboxy-5,6,7,8-tetrahydropterin <=> 7-Carboxy-7-carbaguanine. 6-Carboxy-5,6,7,8-tetrahydropterin <=> 7-Carboxy-7-carbaguanine + Ammonia (R10002, EC 4.3.99.3). Catalysed by 7-carboxy-7-deazaguanine synthase: CD187_04990.
Step 7: 7-Carboxy-7-carbaguanine <=> 7-Cyano-7-carbaguanine. 2 ATP + Ammonia + 7-Carboxy-7-carbaguanine <=> 2 AMP + 2 Diphosphate + 7-Cyano-7-carbaguanine (R09978, EC 6.3.4.20). Catalysed by 7-cyano-7-deazaguanine synthase: CD187_18085.
Step 8: 7-Cyano-7-carbaguanine <=> 7-Aminomethyl-7-carbaguanine. 7-Aminomethyl-7-carbaguanine + 2 NADP+ <=> 7-Cyano-7-carbaguanine + 2 NADPH + 2 H+ (R07605, EC 1.7.1.13). Catalysed by 7-cyano-7-deazaguanine reductase: CD187_04895.

## Methylcitrate cycle (module M00982, complete in this genome)
Step 1: Oxaloacetate + Propanoyl-CoA <=> 2-Methylcitrate. 2-Methylcitrate + CoA <=> Propanoyl-CoA + Oxaloacetate + H2O (R00931, EC 2.3.3.5). Catalysed by 2-methylcitrate synthase: CD187_18670.
Step 2: 2-Methylcitrate <=> 2-Methyl-trans-aconitate. Reaction R11263. No gene is listed for this step.
Step 3: 2-Methyl-trans-aconitate <=> (Z)-But-2-ene-1,2,3-tricarboxylate. Reaction R11264. No gene is listed for this step.
* Alternative to steps 2-3: 2-Methylcitrate <=> (Z)-But-2-ene-1,2,3-tricarboxylate. 2-Methylcitrate <=> (Z)-But-2-ene-1,2,3-tricarboxylate + H2O (R04424, EC 4.2.1.79). Catalysed by 2-methylcitrate dehydratase: CD187_18665.
Step 4: (Z)-But-2-ene-1,2,3-tricarboxylate <=> (2S,3R)-3-Hydroxybutane-1,2,3-tricarboxylate. (2S,3R)-3-Hydroxybutane-1,2,3-tricarboxylate <=> (Z)-But-2-ene-1,2,3-tricarboxylate + H2O (R04425, EC 4.2.1.99). Catalysed by aconitate hydratase 2 / 2-methylisocitrate dehydratase: acnB; aconitate hydratase A / 2-methylisocitrate dehydratase: acnA.
Step 5: (2S,3R)-3-Hydroxybutane-1,2,3-tricarboxylate <=> Succinate. (2S,3R)-3-Hydroxybutane-1,2,3-tricarboxylate <=> Pyruvate + Succinate (R00409, EC 4.1.3.30). Catalysed by isocitrate/methylisocitrate lyase: CD187_22580; methylisocitrate lyase: CD187_18675.
Step 6: Succinate <=> Fumarate. Reaction R02164 (CD187_16680, sdhB, sdhC, sdhD, CD187_21720, CD187_21725, CD187_21730, CD187_21735), as in step 8 of module M00009.
Step 7: Fumarate <=> (S)-Malate. Reaction R01082 (CD187_13190, CD187_12610, CD187_16590, CD187_21895, fumC), as in step 9 of module M00009.
Step 8: (S)-Malate <=> Oxaloacetate. Reaction R00342 (CD187_02395), as in step 10 of module M00009. Alternatively: Reaction R00361 (mqo), as in step 10 of module M00009.

## Shikimate pathway, phosphoenolpyruvate + erythrose-4P => chorismate (module M00022, complete in this genome)
Step 1: Phosphoenolpyruvate + D-Erythrose 4-phosphate <=> 2-Dehydro-3-deoxy-D-arabino-heptonate 7-phosphate. Phosphoenolpyruvate + D-Erythrose 4-phosphate + H2O <=> 2-Dehydro-3-deoxy-D-arabino-heptonate 7-phosphate + Orthophosphate (R01826, EC 2.5.1.54). Catalysed by 3-deoxy-7-phosphoheptulonate synthase: CD187_06305, CD187_13395, CD187_16440.
Step 2: 2-Dehydro-3-deoxy-D-arabino-heptonate 7-phosphate <=> 3-Dehydroquinate. 2-Dehydro-3-deoxy-D-arabino-heptonate 7-phosphate <=> 3-Dehydroquinate + Orthophosphate (R03083, EC 4.2.3.4). Catalysed by 3-dehydroquinate synthase: CD187_01650.
Step 3: 3-Dehydroquinate <=> 3-Dehydroshikimate. 3-Dehydroquinate <=> 3-Dehydroshikimate + H2O (R03084, EC 4.2.1.10). Catalysed by 3-dehydroquinate dehydratase I: CD187_13340.
Step 4: 3-Dehydroshikimate <=> Shikimate. Shikimate + NADP+ <=> 3-Dehydroshikimate + NADPH + H+ (R02413, EC 1.1.1.25, 1.1.1.282). Catalysed by shikimate dehydrogenase: CD187_02135, CD187_22530; quinate/shikimate dehydrogenase: CD187_13335.
Step 5: Shikimate <=> Shikimate 3-phosphate. ATP + Shikimate <=> ADP + Shikimate 3-phosphate (R02412, EC 2.7.1.71). Catalysed by shikimate kinase: CD187_01645, CD187_18420.
Step 6: Shikimate 3-phosphate <=> 5-O-(1-Carboxyvinyl)-3-phosphoshikimate. Phosphoenolpyruvate + Shikimate 3-phosphate <=> Orthophosphate + 5-O-(1-Carboxyvinyl)-3-phosphoshikimate (R03460, EC 2.5.1.19). Catalysed by 3-phosphoshikimate 1-carboxyvinyltransferase: aroA (CD187_15275).
Step 7: 5-O-(1-Carboxyvinyl)-3-phosphoshikimate <=> Chorismate. 5-O-(1-Carboxyvinyl)-3-phosphoshikimate <=> Chorismate + Orthophosphate (R01714, EC 4.2.3.5). Catalysed by chorismate synthase: CD187_07490.

## Pyridoxal phosphate biosynthesis, erythrose-4P => pyridoxal-P (module M00124, complete in this genome)
Step 1: D-Erythrose 4-phosphate <=> 4-Phospho-D-erythronate. D-Erythrose 4-phosphate + NAD+ + H2O <=> 4-Phospho-D-erythronate + NADH + H+ (R01825, EC 1.2.1.72). Catalysed by D-erythrose 4-phosphate dehydrogenase: gapA (CD187_04155).
Step 2: 4-Phospho-D-erythronate <=> 2-Oxo-3-hydroxy-4-phosphobutanoate. 4-Phospho-D-erythronate + NAD+ <=> 2-Oxo-3-hydroxy-4-phosphobutanoate + NADH + H+ (R04210, EC 1.1.1.290). Catalysed by erythronate-4-phosphate dehydrogenase: CD187_07555.
Step 3: 2-Oxo-3-hydroxy-4-phosphobutanoate <=> O-Phospho-4-hydroxy-L-threonine. O-Phospho-4-hydroxy-L-threonine + 2-Oxoglutarate <=> 2-Oxo-3-hydroxy-4-phosphobutanoate + L-Glutamate (R05085, EC 2.6.1.52). Catalysed by phosphoserine aminotransferase: CD187_15280.
